starch degradation V in an organism or community that the file does not name
Subsystem of filtered-Reactions.tbl (DriesClose/Validation-PaRMMoSaHN), a genome-scale metabolic model of an organism or community that the file does not name. It holds 7 reactions and 3 genes.

reaction | equation | compartment | EC | gene rule | PMID
1,4-alpha-D-Glucan:orthophosphate alpha-D-glucosyltransferase | Phosphate + Starch => Glucose-1-phosphate + Amylose | cytosol | 2.4.1.1 | MAHDIM_04265 | -
glycogen phosphorylase | Phosphate + branching glycogen <=> Glucose-1-phosphate + glycogen(n-1)branch | cytosol | 2.4.1.1 | MAHDIM_04265 | -
Amylomaltase (maltotriose) | Maltose + Amylotriose <=> D-Glucose + Maltotetraose | cytosol | 2.4.1.25, 2.4.1.3 | MAHDIM_08105 or MAHDIM_09455 | -
Amylomaltase (maltotetraose) | Maltose + Maltotetraose <=> D-Glucose + Maltopentaose | cytosol | 2.4.1.25, 2.4.1.3 | MAHDIM_08105 or MAHDIM_09455 | -
Amylomaltase (maltopentaose) | Maltose + Maltopentaose <=> D-Glucose + Maltohexaose | cytosol | 2.4.1.25, 2.4.1.3 | MAHDIM_08105 or MAHDIM_09455 | -
Amylomaltase (maltohexaose) | Maltose + Maltohexaose <=> D-Glucose + Maltoheptaose | cytosol | 2.4.1.25, 2.4.1.3 | MAHDIM_08105 or MAHDIM_09455 | -
R06185 | Phosphate + Dextrin => Glucose-1-phosphate + Amylose | cytosol | 2.4.1.1 | MAHDIM_04265 | -